One subsystem of Clostridium ljungdahlii DSM 13528 (ThierryMondeel/BST_2017_Gear-shifting), a genome-scale metabolic model of Clostridium ljungdahlii DSM 13528: 14 reactions and 16 genes.

- ATP + 5-Phospho-alpha-D-ribose 1-diphosphate -> Diphosphate + 1-(5-Phosphoribosyl)-ATP in the cytosol. ATP phosphoribosyltransferase (EC 2.4.2.17), encoded by CLJU_RS05725.
- H2O + 1-(5-Phosphoribosyl)-ATP -> H+ + Diphosphate + 1-(5-Phosphoribosyl)-AMP in the cytosol. Phosphoribosyl-ATP pyrophosphatase (EC 3.6.1.31), encoded by CLJU_RS05765.
- H2O + 1-(5-Phosphoribosyl)-AMP -> 1-(5-Phosphoribosyl)-5-[(5-phosphoribosylamino)methylideneamino]imidazole-4-carboxamide in the cytosol. Phosphoribosyl-AMP cyclohydrolase (EC 3.5.4.19), encoded by CLJU_RS05760.
- 1-(5-Phosphoribosyl)-5-[(5-phosphoribosylamino)methylideneamino]imidazole-4-carboxamide <-> 5-[(5-phospho-1-deoxyribulos-1-ylamino)methylideneamino]-1-(5-phosphoribosyl)imidazole-4-carboxamide in the cytosol. 1-(5-phosphoribosyl)-5-[(5-phosphoribosylamino)methylideneamino)imidazole-4-carboxamide isomerase (EC 5.3.1.16), encoded by CLJU_RS05745.
- L-Glutamine + 5-[(5-phospho-1-deoxyribulos-1-ylamino)methylideneamino]-1-(5-phosphoribosyl)imidazole-4-carboxamide -> 5-Amino-1-(5-Phospho-D-ribosyl)imidazole-4-carboxamide + D-erythro-1-(Imidazol-4-yl)glycerol 3-phosphate + L-Glutamate + H+ in the cytosol. Imidazole-glycerol-3-phosphate synthase (EC 2.4.2.-, 4.1.3.-, 4.3.2.), encoded by hisH and CLJU_RS05755.
- D-erythro-1-(Imidazol-4-yl)glycerol 3-phosphate -> H2O + 3-(Imidazol-4-yl)-2-oxopropyl phosphate in the cytosol. Imidazoleglycerol-phosphate dehydratase (EC 4.2.1.19), encoded by hisB.
- L-Glutamate + 3-(Imidazol-4-yl)-2-oxopropyl phosphate -> 2-Oxoglutarate + L-Histidinol phosphate in the cytosol. Histidinol-phosphate transaminase (EC 2.6.1.9), encoded by CLJU_RS05750.
- H2O + L-Histidinol phosphate -> L-Histidinol + Phosphate in the cytosol. Histidinol-phosphatase (EC 3.1.3.15), encoded by CLJU_RS05795.
- H2O + L-Histidinol + 2 Nicotinamide adenine dinucleotide -> 3 H+ + L-Histidine + 2 Nicotinamide adenine dinucleotide - reduced in the cytosol. Histidinol dehydrogenase (EC 1.1.1.23), encoded by CLJU_RS05730.
- L-Histidine -> Ammonium + Urocanate in the cytosol. Histidase r (EC 4.3.1.3), encoded by CLJU_RS10535 or CLJU_RS16185.
- H2O + Urocanate -> 4-Imidazolone-5-propanoate in the cytosol. Urocanase (EC 4.2.1.49), encoded by CLJU_RS10545.
- 4-Imidazolone-5-propanoate + H2O -> N-Formimidoyl-L-glutamate + H+ in the cytosol. Imidazolonepropionase (EC 3.5.2, 3.5.2.7), encoded by CLJU_RS10540.
- N-Formimidoyl-L-glutamate + H2O + H+ -> Formamide + L-Glutamate in the cytosol. Formimidoylglutamase (EC 3.5.3.8), encoded by CLJU_RS10515.
- N-Formyl-L-glutamate + H2O -> Formate + L-Glutamate + 2 H+ in the cytosol. N-Formyl-L-glutamate amidohydrolase (EC 3.5.1.68), encoded by CLJU_RS12030.

Subsystem: Histidine metabolism